One subsystem of Gut microbiome atlas model msp_0630, a genome-scale metabolic model of [Eubacterium] sp. CAG:161 (metagenomic species pangenome msp_0630): 11 reactions.
The model file names no subsystems; reactions are grouped by the subsystem or pathway that their identifiers have in BiGG, VMH, KEGG or MetaCyc, so a group may be only a fragment of its pathway.

reaction | equation | compartment | EC | gene rule | PMID
GTP 7,8-8,9-dihydrolase | H2O + GTP => Formamidopyrimidine nucleoside triphosphate | cytosol | 3.5.4.16 | - | -
Formamidopyrimidine nucleoside triphosphate 7,8-8,9-dihydrolase | H2O + Formamidopyrimidine nucleoside triphosphate <=> Formate + H+ + 2,5-Diaminopyrimidine nucleoside triphosphate | cytosol | 3.5.4.16 | - | -
GTP 7,8-8,9-dihydrolase | 2,5-Diaminopyrimidine nucleoside triphosphate <=> 2,5-Diamino-6-(5'-triphosphoryl-3',4'-trihydroxy-2'-oxopentyl)- amino-4-oxopyrimidine | cytosol | 3.5.4.16, 6.-.-.- | - | -
2-Amino-4-hydroxy-6-(erythro-1,2,3-trihydroxypropyl) | 2,5-Diamino-6-(5'-triphosphoryl-3',4'-trihydroxy-2'-oxopentyl)- amino-4-oxopyrimidine => H2O + 7,8-Dihydroneopterin 3'-triphosphate | cytosol | 3.5.4.16 | - | -
2-Amino-4-hydroxy-6-(erythro-1,2,3-trihydroxypropyl) | 7,8-Dihydroneopterin 3'-triphosphate <=> H+ + Triphosphate + 6-Pyruvoyltetrahydropterin | cytosol | 4.2.3.12 | - | -
Tetrahydrofolate:L-glutamate gamma-ligase (ADP-forming) | ATP + L-Glutamate + Tetrahydrofolate => ADP + Phosphate + H+ + THF-L-glutamate | cytosol | 6.3.2.17 | - | -
2-Amino-4-hydroxy-6-(D-erythro-1,2,3-trihydroxypropyl)-7,8- | Dihydroneopterin <=> Glycolaldehyde + 6-hydroxymethyl dihydropterin | cytosol | 4.1.2.25 | - | -
2-Amino-4-hydroxy-6-hydroxymethyl-7,8-dihydropteridine:4- | ABEE + 6-hydroxymethyl dihydropterin => H2O + Dihydropteroate | cytosol | 2.5.1.15 | - | -
7,8-dihydropteroate:L-glutamate ligase (ADP-forming) | ATP + L-Glutamate + Dihydropteroate => ADP + Phosphate + H+ + Dihydrofolate | cytosol | 6.3.2.12, 6.3.2.17 | - | -
ATP:2-amino-4-hydroxy-6-hydroxymethyl-7,8-dihydropteridine | ATP + 6-hydroxymethyl dihydropterin => AMP + 2-Amino-4-hydroxy-6-hydroxymethyl-7-8-dihydropteridinediphosphate | cytosol | 2.7.6.3 | - | -
2-Amino-4-hydroxy-6-hydroxymethyl-7,8-dihydropteridine- | ABEE + 2-Amino-4-hydroxy-6-hydroxymethyl-7-8-dihydropteridinediphosphate => PPi + Dihydropteroate | cytosol | 2.5.1.15 | - | -

Subsystem: Folate biosynthesis